ecoli (jotech/gapseq): fatty acid beta-oxidation III (unsaturated, odd number)
Organism: an organism or community that the file does not name
5 reactions and 2 genes.

1. 3-cis-Dodecenoyl-CoA delta3-cis-delta2-trans-isomerase (rxn02869_c0), EC 5.3.3.8
   (3Z)-Dodecenoyl-CoA ⇌ H+ + (2E)-Dodecenoyl-CoA  (cytosol)
   Genes: NP_416843.1 or NP_418288.1

2. cis,cis-3,6-Dodecadienoyl-CoA delta3-cis-delta2-trans-isomerase (rxn03254_c0), EC 5.3.3.8
   cis,cis-3,6-Dodecadienoyl-CoA ⇌ trans,cis-Lauro-2,6-dienoyl-CoA  (cytosol)
   Genes: NP_416843.1 or NP_418288.1

3. hexadecenoyl-coa cis-trans isomerization (rxn08706_c0), EC 5.3.3.8
   Hexadecenoyl-CoA → H+ + (2E)-Hexadecenoyl-CoA  (cytosol)
   Genes: NP_416843.1 or NP_418288.1

4. Octadecenoyl-coa cis-trans isomerization (rxn09038_c0), EC 5.3.3.8
   Octadecenoyl-CoA → (2E)-Octadecenoyl-CoA  (cytosol)
   Genes: NP_416843.1 or NP_418288.1

5. tetradecenoyl-coa cis-trans isomerization (rxn09288_c0), EC 5.3.3.8
   Tetradecenoyl-CoA → H+ + (2E)-Tetradecenoyl-CoA  (cytosol)
   Genes: NP_416843.1 or NP_418288.1

Genes: NP_416843.1, NP_418288.1